Cardiolipin Biosynthesis CL(15:0/16:1(9Z)/20:0/20:0) (SMP0097917, PW098940)

Organism: Drosophila melanogaster
Category: Metabolite Pathway / Metabolic

Description
Cardiolipin (CL) is an important component of the inner mitochondrial membrane where it constitutes about 20% of the total lipid composition. It is essential for the optimal function of numerous enzymes that are involved in mitochondrial energy metabolism (Wikipedia). Cardiolipin biosynthesis occurs mainly in the mitochondria, but there also exists an alternative synthesis route for CDP-diacylglycerol that takes place in the endoplasmic reticulum. This second route may supplement this pathway. All membrane-localized enzymes are coloured dark green in the image. First, dihydroxyacetone phosphate (or glycerone phosphate) from glycolysis is used by the cytosolic enzyme glycerol-3-phosphate dehydrogenase [NAD(+)] to synthesize sn-glycerol 3-phosphate. Second, the mitochondrial outer membrane enzyme glycerol-3-phosphate acyltransferase esterifies an acyl-group to the sn-1 position of sn-glycerol 3-phosphate to form 1-acyl-sn-glycerol 3-phosphate (lysophosphatidic acid or LPA). Third, the enzyme 1-acyl-sn-glycerol-3-phosphate acyltransferase converts LPA into phosphatidic acid (PA or 1,2-diacyl-sn-glycerol 3-phosphate) by esterifying an acyl-group to the sn-2 position of the glycerol backbone. PA is then transferred to the inner mitochondrial membrane to continue cardiolipin synthesis. Fourth, magnesium-dependent phosphatidate cytidylyltransferase catalyzes the conversion of PA into CDP-diacylglycerol. Fifth, CDP-diacylglycerol--glycerol-3-phosphate 3-phosphatidyltransferase synthesizes phosphatidylglycerophosphate (PGP). Sixth, phosphatidylglycerophosphatase and protein-tyrosine phosphatase dephosphorylates PGP to form phosphatidylglycerol (PG). Last, cardiolipin synthase catalyzes the synthesis of cardiolipin by transferring a phosphatidyl group from a second CDP-diacylglycerol to PG. It requires a divalent metal cation cofactor.

Steps
1. NADH + Dihydroxyacetone phosphate + Hydrogen Ion => NAD + Glycerol 3-phosphate; catalyst: Glycerol-3-phosphate dehydrogenase [NAD(+)], cytoplasmic (Gpdh)
2. Pentadecanoyl-CoA + Glycerol 3-phosphate => Coenzyme A + LPA(15:0/0:0); catalyst: BcDNA.GH07066 (mino)
3. LPA(15:0/0:0) + Palmitoleyl-CoA => Coenzyme A + PA(15:0/16:1(9Z)); catalyst: 1-acyl-sn-glycerol-3-phosphate acyltransferase (Agpat1)
4. Transport: PA(15:0/16:1(9Z)) [Mitochondrial Outer Membrane] => PA(15:0/16:1(9Z)) [Mitochondrial Inner Membrane]
5. Cytidine triphosphate + PA(15:0/16:1(9Z)) => CDP-DG(15:0/16:1(9Z)) + Pyrophosphate; catalyst: Phosphatidate cytidylyltransferase (CdsA-RA); EC 2.7.7.41
6. CDP-DG(15:0/16:1(9Z)) + Glycerol 3-phosphate => Cytidine monophosphate + PGP(15:0/16:1(9Z)); catalyst: CDP-diacylglycerol--glycerol-3-phosphate 3-phosphatidyltransferase (PL D); EC 2.7.8.5
7. Water + PGP(15:0/16:1(9Z)) => PG(15:0/16:1(9Z)) + Phosphate; catalyst: Phosphatidylglycerophosphatase and protein-tyrosine phosphatase 1 (PTPMT1)
8. CDP-DG(20:0/20:0) + PG(15:0/16:1(9Z)) => Cytidine monophosphate + CL(15:0/16:1(9Z)/20:0/20:0); catalyst: Probable cardiolipin synthase (CMP-forming) (CLS)

Linked pathways
Glycolysis via Dihydroxyacetone phosphate

Proteins
Phosphatidate cytidylyltransferase (CdsA-RA, B6IDT4); BcDNA.GH07066 (mino, Q9Y137); 1-acyl-sn-glycerol-3-phosphate acyltransferase (Agpat1, Q9VYJ4); Glycerol-3-phosphate dehydrogenase [NAD(+)], cytoplasmic (Gpdh, Q9VML0); CDP-diacylglycerol--glycerol-3-phosphate 3-phosphatidyltransferase (PL D, Q9VE36); Phosphatidylglycerophosphatase and protein-tyrosine phosphatase 1 (PTPMT1, Q9VCI6); Probable cardiolipin synthase (CMP-forming) (CLS, Q9VBN4)

Metabolites
CDP-DG(15:0/16:1(9Z)); CDP-DG(20:0/20:0); CL(15:0/16:1(9Z)/20:0/20:0); Coenzyme A; Cytidine monophosphate; Cytidine triphosphate; Dihydroxyacetone phosphate; Glycerol 3-phosphate; Hydrogen Ion; LPA(15:0/0:0); NAD; NADH; PA(15:0/16:1(9Z)); PG(15:0/16:1(9Z)); PGP(15:0/16:1(9Z)); Palmitoleyl-CoA; Pentadecanoyl-CoA; Phosphate; Pyrophosphate; Water

References
PMID 21676256, PMID 22409430, PMID 21985965, PMID 10731132, PMID 12537568, PMID 12537572